De Novo Triacylglycerol Biosynthesis TG(i-22:0/10:0/a-13:0) (SMP0041592, PW042496)

Organism: Homo sapiens
Category: Metabolite Pathway / Metabolic

Description:
A triglyceride (TG, triacylglycerol, TAG, or triacylglyceride) is an ester derived from glycerol and three fatty acids. Triglycerides are the main constituents of body fat in humans and other animals, as well as vegetable fat. They are also present in the blood to enable the bidirectional transference of adipose fat and blood glucose from the liver, and are a major component of human skin oils. (Wikipedia) De novo biosynthesis of triglycerides is also known as the phosphatidic acid pathway, and it is mainly associated with the liver and adipose tissue. All membrane-localized enzymes are coloured dark green in the image. First, dihydroxyacetone phosphate (or glycerone phosphate) from glycolysis is used by the cytosolic enzyme glycerol-3-phosphate dehydrogenase [NAD(+)] to synthesize sn-glycerol 3-phosphate. Second, the mitochondrial outer membrane enzyme glycerol-3-phosphate acyltransferase esterifies an acyl-group to the sn-1 position of sn-glycerol 3-phosphate to form 1-acyl-sn-glycerol 3-phosphate (lysophosphatidic acid or LPA). The next three steps are localized to the endoplasmic reticulum membrane. The enzyme 1-acyl-sn-glycerol-3-phosphate acyltransferase converts LPA into phosphatidic acid (1,2-diacyl-sn-glycerol 3-phosphate) by esterifying an acyl-group to the sn-2 position of the glycerol backbone. Next, magnesium-dependent phosphatidate phosphatase catalyzes the conversion of phosphatidic acid into diacylglycerol. Last, the enzyme diacylglycerol O-acyltransferase synthesizes triacylglycerol from diacylglycerol and a fatty acyl-CoA.

Reactions:
1. NADH + Dihydroxyacetone phosphate + Hydrogen Ion => NAD + Glycerol 3-phosphate; catalyst: Glycerol-3-phosphate dehydrogenase [NAD(+)], cytoplasmic (GPD1)
2. Isodocosanoyl-CoA + Glycerol 3-phosphate => Coenzyme A + LPA(i-22:0/0:0); catalyst: Glycerol-3-phosphate acyltransferase 1, mitochondrial (GPAM)
3. LPA(i-22:0/0:0) + Decanoyl-CoA => Coenzyme A + PA(i-22:0/10:0); catalyst: 1-acyl-sn-glycerol-3-phosphate acyltransferase alpha (AGPAT1)
4. PA(i-22:0/10:0) + Water => DG(i-22:0/10:0/0:0) + Phosphate; catalyst: Phosphatidate phosphatase LPIN1 (LPIN1)
5. Anteisotridecanoyl-CoA + DG(i-22:0/10:0/0:0) => Coenzyme A + TG(i-22:0/10:0/a-13:0); catalyst: Diacylglycerol O-acyltransferase 1 (DGAT1)

Linked pathways:
Glycolysis via Dihydroxyacetone phosphate

Proteins:
Glycerol-3-phosphate acyltransferase 1, mitochondrial (GPAM, Q9HCL2); Glycerol-3-phosphate dehydrogenase [NAD(+)], cytoplasmic (GPD1, P21695); 1-acyl-sn-glycerol-3-phosphate acyltransferase alpha (AGPAT1, Q99943); Diacylglycerol O-acyltransferase 1 (DGAT1, O75907); Phosphatidate phosphatase LPIN1 (LPIN1, Q14693)

Metabolites:
Anteisotridecanoyl-CoA; Coenzyme A; DG(i-22:0/10:0/0:0); Decanoyl-CoA; Dihydroxyacetone phosphate; Glycerol 3-phosphate; Hydrogen Ion; Isodocosanoyl-CoA; LPA(i-22:0/0:0); NAD; NADH; PA(i-22:0/10:0); Phosphate; TG(i-22:0/10:0/a-13:0); Water

References:
PMID 18238778, PMID 21873652, PMID 16214399, PMID 8944226, PMID 24549054, PMID 7772607, PMID 14702039, PMID 17974005